AGORA2 Acinetobacter baumannii ATCC 17978: Valine, leucine, and isoleucine metabolism
Organism: Acinetobacter baumannii ATCC 17978
34 reactions and 39 genes.

- (R)-2,3-Dihydroxy-3-methylpentanoate + NADP+ <=> (R)-3-Hydroxy-3-methyl-2-oxopentanoate + H+ + NADPH in the cytosol. (R)-2,3-Dihydroxy-3-methylpentanoate:NADP+ oxidoreductase (EC 1.1.1.86), encoded by Acinetobacter_baumannii_ATCC_17978__.RAST.CDS.1969.
- (S)-2-Aceto-2-hydroxybutanoate <=> (R)-3-Hydroxy-3-methyl-2-oxopentanoate in the cytosol. (S)-2-Aceto-2-hydroxybutanoate isomerase (EC 1.1.1.86, 5.4.99.3), encoded by Acinetobacter_baumannii_ATCC_17978__.RAST.CDS.1969.
- (S)-3-Hydroxyisobutyryl-CoA + H2O => 3-hydroxy-2-methylpropanoate + CoA + H+ in the cytosol. 3-hydroxyisobutyryl-CoA hydrolase (EC 3.1.2.4), encoded by Acinetobacter_baumannii_ATCC_17978__.RAST.CDS.3007 or Acinetobacter_baumannii_ATCC_17978__.RAST.CDS.1297.
- 3-hydroxy-2-methylpropanoate + NAD+ => 2-methyl-3-oxopropanoate + H+ + NADH in the cytosol. 3 hydroxyisobutyrate dehydrogenase (EC 1.1.1.31), encoded by Acinetobacter_baumannii_ATCC_17978__.RAST.CDS.1301 or (Acinetobacter_baumannii_ATCC_17978__.RAST.CDS.1738 or Acinetobacter_baumannii_ATCC_17978__.RAST.CDS.3661 or Acinetobacter_baumannii_ATCC_17978__.RAST.CDS.643 or Acinetobacter_baumannii_ATCC_17978__.RAST.CDS.2683).
- 2-methyl-3-oxopropanoate + CoA + NAD+ => CO2 + NADH + Propanoyl-CoA in the cytosol. methylmalonate-semialdehyde dehydrogenase (EC 1.2.1.27), encoded by Acinetobacter_baumannii_ATCC_17978__.RAST.CDS.13 or Acinetobacter_baumannii_ATCC_17978__.RAST.CDS.1302.
- 2 isobutyryl-CoA(4-) + O2 => 2 2-Methylprop-2-enoyl-CoA + 2 H2O in the cytosol. acyl-CoA dehydrogenase (Isobutiryl-CoA) (EC 1.3.8.1), encoded by Acinetobacter_baumannii_ATCC_17978__.RAST.CDS.2490 or Acinetobacter_baumannii_ATCC_17978__.RAST.CDS.1299.
- FAD + isobutyryl-CoA(4-) <=> 2-Methylprop-2-enoyl-CoA + FADH2 in the cytosol. 2-Methylpropanoyl-coa[c]:(acceptor) 2,3-oxidoreductase (EC 1.3.8.1, 1.3.8.7, 1.3.99.12), encoded by Acinetobacter_baumannii_ATCC_17978__.RAST.CDS.3060.
- (R)-2,3-Dihydroxy-3-methylbutanoate => 3-methyl-2-oxobutanoate + H2O in the cytosol. dihydroxy-acid dehydratase (2,3-dihydroxy-3-methylbutanoate) (EC 4.2.1.9), encoded by Acinetobacter_baumannii_ATCC_17978__.RAST.CDS.1450.
- 3-Carboxy-3-hydroxy-4-methylpentanoate + CoA + H+ <=> 3-methyl-2-oxobutanoate + Acetyl-CoA + H2O in the cytosol. 3-methyl-2-oxobutanoate synthase (EC 2.3.3.13, 4.1.3.12), encoded by Acinetobacter_baumannii_ATCC_17978__.RAST.CDS.1899.
- 2-Oxoglutarate + L-valine <=> 3-methyl-2-oxobutanoate + L-glutamate in the cytosol. Valine Transaminase (EC 2.6.1.42, 2.6.1.6), encoded by Acinetobacter_baumannii_ATCC_17978__.RAST.CDS.693.
- 2-Oxoglutarate + L-isoleucine <=> 3-methyl-2-oxopentanoate + L-glutamate in the cytosol. Isoleucine Transaminase (EC 2.6.1.42), encoded by Acinetobacter_baumannii_ATCC_17978__.RAST.CDS.693.
- 3-methyl-2-oxopentanoate + CoA + NAD+ => 2-methylbutanoyl-CoA(4-) + CO2 + NADH in the cytosol. 2-oxoisovalerate dehydrogenase (acylating; 3-methyl-2-oxopentanoate) (EC 1.2.1.25), no gene assigned.
- 2-methylbutanoyl-CoA(4-) + FAD <=> 2-methylcrotonoyl-CoA(4-) + FADH2 in the cytosol. (S)-2-methylbutanoyl-coa[c]:acceptor 2,3-oxidoreductase (EC 1.3.8.1, 1.3.8.7, 1.3.99.12), encoded by Acinetobacter_baumannii_ATCC_17978__.RAST.CDS.3060.
- 2 2-methylbutanoyl-CoA(4-) + O2 => 2 2-methylcrotonoyl-CoA(4-) + 2 H2O in the cytosol. (S)-2-methylbutanoyl-CoA:oxygen 2,3-oxidoreductase (EC 1.3.8.1), encoded by (Acinetobacter_baumannii_ATCC_17978__.RAST.CDS.3323 or Acinetobacter_baumannii_ATCC_17978__.RAST.CDS.1291 or Acinetobacter_baumannii_ATCC_17978__.RAST.CDS.833 or Acinetobacter_baumannii_ATCC_17978__.RAST.CDS.795 or Acinetobacter_baumannii_ATCC_17978__.RAST.CDS.58 or Acinetobacter_baumannii_ATCC_17978__.RAST.CDS.114) or (Acinetobacter_baumannii_ATCC_17978__.RAST.CDS.1299 or Acinetobacter_baumannii_ATCC_17978__.RAST.CDS.2490).
- 2-Oxoglutarate + L-leucine <=> 4-methyl-2-oxopentanoate + L-glutamate in the cytosol. Leucine Transaminase (EC 2.6.1.42, 2.6.1.6, 2.6.1.67), encoded by Acinetobacter_baumannii_ATCC_17978__.RAST.CDS.693.
- 4-methyl-2-oxopentanoate + CoA + NAD+ <=> CO2 + Isovaleryl-CoA + NADH in the cytosol. 2-oxoisovalerate dehydrogenase (acylating; 4-methyl-2-oxopentaoate) (EC 1.2.1.25), no gene assigned.
- FAD + Isovaleryl-CoA <=> 3-methylbut-2-enoyl-CoA(4-) + FADH2 in the cytosol. 3-Methylbutanoyl-CoA:(acceptor) 2,3-oxidoreductase (EC 1.3.8.4), encoded by Acinetobacter_baumannii_ATCC_17978__.RAST.CDS.2799.
- 3-methylbut-2-enoyl-CoA(4-) + ATP + Bicarbonate <=> trans-3-methylglutaconyl-CoA(5-) + ADP + H+ + phosphate in the cytosol. Methylcrotonyl-CoA carboxylase (EC 6.4.1.4), encoded by Acinetobacter_baumannii_ATCC_17978__.RAST.CDS.2796 or (Acinetobacter_baumannii_ATCC_17978__.RAST.CDS.2798 and unknown gene).
- Hydroxymethylglutaryl-CoA <=> trans-3-methylglutaconyl-CoA(5-) + H2O in the cytosol. (S)-3-Hydroxy-3-methylglutaryl-CoA hydro-lyase (EC 4.2.1.18), encoded by Acinetobacter_baumannii_ATCC_17978__.RAST.CDS.2797.
- (R)-2,3-Dihydroxy-3-methylpentanoate => 3-methyl-2-oxopentanoate + H2O in the cytosol. Dihydroxy-acid dehydratase (2,3-dihydroxy-3-methylpentanoate) (EC 4.2.1.9), encoded by Acinetobacter_baumannii_ATCC_17978__.RAST.CDS.1450.
- 3-Carboxy-2-hydroxy-4-methylpentanoate + NAD+ <=> 3-Carboxy-4-methyl-2-oxopentanoate + H+ + NADH in the cytosol. 3-isopropylmalate dehydrogenase (EC 1.1.1.85), encoded by Acinetobacter_baumannii_ATCC_17978__.RAST.CDS.1844.
- 3-Carboxy-4-methyl-2-oxopentanoate + H+ => 4-methyl-2-oxopentanoate + CO2 in the cytosol. 2-Oxo-4-methyl-3-carboxypentanoate decarboxylation (EC 1.1.1.85), no gene assigned.
- 3-Carboxy-2-hydroxy-4-methylpentanoate <=> 2-Isopropylmaleate + H2O in the cytosol. 3-isopropylmalate dehydratase (EC 4.2.1.33), encoded by Acinetobacter_baumannii_ATCC_17978__.RAST.CDS.1842 or Acinetobacter_baumannii_ATCC_17978__.RAST.CDS.1841 or (Acinetobacter_baumannii_ATCC_17978__.RAST.CDS.1841 and Acinetobacter_baumannii_ATCC_17978__.RAST.CDS.1842).
- 2-Isopropylmaleate + H2O <=> 3-Carboxy-3-hydroxy-4-methylpentanoate in the cytosol. 2-isopropylmalate hydratase (EC 4.2.1.33), encoded by Acinetobacter_baumannii_ATCC_17978__.RAST.CDS.1842 or Acinetobacter_baumannii_ATCC_17978__.RAST.CDS.1841 or (Acinetobacter_baumannii_ATCC_17978__.RAST.CDS.1842 and Acinetobacter_baumannii_ATCC_17978__.RAST.CDS.1841).
- (R)-2,3-Dihydroxy-3-methylbutanoate + NADP+ <=> (S)-2-Acetolactate + H+ + NADPH in the cytosol. ketol-acid reductoisomerase (2,3-dihydroxy-3-methylbutanoate) (EC 1.1.1.86), encoded by Acinetobacter_baumannii_ATCC_17978__.RAST.CDS.1969.
- (S)-2-Acetolactate + Thiamine diphosphate <=> Hydroxy ethyl Thiamin diphosphate + Pyruvate in the cytosol. 2-Acetolactate pyruvate-lyase (carboxylating) (EC 2.2.1.6), encoded by Acinetobacter_baumannii_ATCC_17978__.RAST.CDS.1968 and Acinetobacter_baumannii_ATCC_17978__.RAST.CDS.1967.
- 2-Oxobutanoate + Hydroxy ethyl Thiamin diphosphate <=> (S)-2-Aceto-2-hydroxybutanoate + Thiamine diphosphate in the cytosol. (S)-2-Aceto-2-hydroxybutanoate pyruvate-lyase (carboxylating) (EC 2.2.1.6), encoded by Acinetobacter_baumannii_ATCC_17978__.RAST.CDS.1968 and Acinetobacter_baumannii_ATCC_17978__.RAST.CDS.1967.
- H+ + Pyruvate + Thiamine diphosphate => CO2 + Hydroxy ethyl Thiamin diphosphate in the cytosol. pyruvatethiamin diphosphate acetaldehydetransferase (EC 2.2.1.6), encoded by Acinetobacter_baumannii_ATCC_17978__.RAST.CDS.226 or (Acinetobacter_baumannii_ATCC_17978__.RAST.CDS.1968 and Acinetobacter_baumannii_ATCC_17978__.RAST.CDS.1967) or Acinetobacter_baumannii_ATCC_17978__.RAST.CDS.1113.
- S-Acetyldihydrolipoamide + Thiamine diphosphate => Hydroxy ethyl Thiamin diphosphate + lipoamide in the cytosol. Lipoamide synthase (EC 1.2.4.1), encoded by Acinetobacter_baumannii_ATCC_17978__.RAST.CDS.1113.
- (S)-2-Acetolactate <=> 2-Oxo-3-hydroxyisovalerate in the cytosol. (S)-2-Acetolactate isomerase (EC 5.4.99.3, 1.1.1.86), encoded by Acinetobacter_baumannii_ATCC_17978__.RAST.CDS.1969.
- (R)-2,3-Dihydroxy-3-methylbutanoate + NADP+ <=> 2-Oxo-3-hydroxyisovalerate + H+ + NADPH in the cytosol. ketol-acid reductoisomerase (2,3-dihydroxy-3-methylbutanoate) (EC 1.1.1.86), encoded by Acinetobacter_baumannii_ATCC_17978__.RAST.CDS.1969.
- 2-methylacetoacetyl-CoA(4-) + CoA => Acetyl-CoA + Propanoyl-CoA in the cytosol. 2-Methylacetyl-CoA thiolase (EC 2.3.1.16), encoded by Acinetobacter_baumannii_ATCC_17978__.RAST.CDS.642 or Acinetobacter_baumannii_ATCC_17978__.RAST.CDS.3566 or Acinetobacter_baumannii_ATCC_17978__.RAST.CDS.632 or Acinetobacter_baumannii_ATCC_17978__.RAST.CDS.3160 or Acinetobacter_baumannii_ATCC_17978__.RAST.CDS.1737.
- CoA + 3-oxopropanoate + NAD+ => Acetyl-CoA + CO2 + NADH in the cytosol. methylmalonate-semialdehyde dehydrogenase (malonic semialdehyde) (EC 1.2.1.27), encoded by Acinetobacter_baumannii_ATCC_17978__.RAST.CDS.1302 or Acinetobacter_baumannii_ATCC_17978__.RAST.CDS.13.
- Acetoacetate + Succinyl-CoA => Acetoacetyl-CoA + Succinate in the cytosol. 3-oxoacid CoA-transferase (Succinyl-CoA: acetoacetate) (EC 2.8.3.5), encoded by Acinetobacter_baumannii_ATCC_17978__.RAST.CDS.3163.